blankName (saracardoso/Metabolic_Models): Transport reactions (part 14 of 22)
Organism: Homo sapiens
4034 reactions and 586 genes.

2380. MAR08160
   sialyl(2,3)-sialyl(2,6)-galactosylgloboside [cytosol] -> sialyl(2,3)-sialyl(2,6)-galactosylgloboside [Golgi apparatus]
   MetaNetX MNXR95282 Closed in the default model.

2381. MAR08163
   disialylgalactosylgloboside [cytosol] <-> disialylgalactosylgloboside [Golgi apparatus]
   MetaNetX MNXR95286

2382. MAR08195
   beta-GalNAc-globoside [cytosol] -> beta-GalNAc-globoside [Golgi apparatus]
   MetaNetX MNXR95254 Closed in the default model.

2383. MAR08199
   alpha-GalNAc-globoside [cytosol] <-> alpha-GalNAc-globoside [Golgi apparatus]
   MetaNetX MNXR95231

2384. MAR08205
   D-galactosyl-N-acylsphingosine [cytosol] -> D-galactosyl-N-acylsphingosine [Golgi apparatus]
   MetaNetX MNXR100014 Closed in the default model.

2385. MAR08207
   sulfatide galactocerebroside [cytosol] -> sulfatide galactocerebroside [Golgi apparatus]
   MetaNetX MNXR104359 Closed in the default model.

2386. MAR08213
   digalactosylceramidesulfate [cytosol] -> digalactosylceramidesulfate [Golgi apparatus]
   MetaNetX MNXR97466 Closed in the default model.

2387. MAR08215
   digalactosylceramide [cytosol] -> digalactosylceramide [Golgi apparatus]
   MetaNetX MNXR97482 Closed in the default model.

2388. MAR08222
   fucosyl-galactosylgloboside [cytosol] -> fucosyl-galactosylgloboside [Golgi apparatus]
   MetaNetX MNXR99705 Closed in the default model.

2389. MAR08230
   9-O-acetylated-GD3 [cytosol] <-> 9-O-acetylated-GD3 [Golgi apparatus]
   MetaNetX MNXR102104

2390. MAR08232
   9-O-acetylated-GT3 [cytosol] <-> 9-O-acetylated-GT3 [Golgi apparatus]
   MetaNetX MNXR102106

2391. MAR08241
   SM pool [cytosol] -> SM pool [Golgi apparatus]
   MetaNetX MNXR104488 Closed in the default model.

2392. Vesicle Transport of Sphingomyelin from Golgi to Extracellular
   SM pool [Golgi apparatus] -> SM pool [extracellular] Closed in the default model.

2393. Endocytosis of Sphingomyelin
   ATP [lysosome] + H2O [lysosome] + SM pool [extracellular] -> ADP [lysosome] + H+ [lysosome] + Pi [lysosome] + SM pool [lysosome] Closed in the default model.

2394. MAR08252
   galgalgalthcrm heparan sulfate [cytosol] -> galgalgalthcrm heparan sulfate [Golgi apparatus]
   MetaNetX MNXR99974 Closed in the default model.

2395. MAR08265
   fucacgalfucgalacglcgalgluside heparan sulfate [cytosol] -> fucacgalfucgalacglcgalgluside heparan sulfate [Golgi apparatus]
   MetaNetX MNXR99685 Closed in the default model.

2396. MAR08269
   fucgalfucgalacglcgalgluside heparan sulfate [cytosol] -> fucgalfucgalacglcgalgluside heparan sulfate [Golgi apparatus]
   MetaNetX MNXR99700 Closed in the default model.

2397. MAR08272
   glycolipid [cytosol] -> glycolipid [Golgi apparatus]
   MetaNetX MNXR99680 Closed in the default model.

2398. MAR08282
   galfuc12gal14acglcgalgluside heparan sulfate [cytosol] -> galfuc12gal14acglcgalgluside heparan sulfate [Golgi apparatus]
   MetaNetX MNXR99968 Closed in the default model.

2399. MAR08289
   type III A glycolipid [cytosol] -> type III A glycolipid [Golgi apparatus]
   MetaNetX MNXR95237 Closed in the default model.

2400. MAR08296
   type IIIAb [cytosol] -> type IIIAb [Golgi apparatus]
   MetaNetX MNXR95239 Closed in the default model.

2401. MAR08299
   galfucgalacglcgal14acglcgalgluside heparan sulfate [cytosol] -> galfucgalacglcgal14acglcgalgluside heparan sulfate [Golgi apparatus]
   MetaNetX MNXR99970 Closed in the default model.

2402. Blood Group Intracellular Transport, EC 3.2.1.23
   galfucgalacglcgal14acglcgalgluside heparan sulfate [Golgi apparatus] -> G00083 [cytosol]
   MetaNetX MNXR99968 Closed in the default model.

2403. MAR09646
   G00083 [cytosol] -> G00083 [extracellular] Closed in the default model.

2404. MAR08303
   galgalfucfucgalacglcgalacglcgal14acglcgalgluside heparan sulfate [cytosol] -> galgalfucfucgalacglcgalacglcgal14acglcgalgluside heparan sulfate [Golgi apparatus]
   MetaNetX MNXR99972 Closed in the default model.

2405. MAR08310
   fucfucfucgalacglc13galacglcgal14acglcgalgluside heparan sulfate [cytosol] <-> fucfucfucgalacglc13galacglcgal14acglcgalgluside heparan sulfate [Golgi apparatus]
   MetaNetX MNXR99694

2406. MAR08312
   fucfuc132galacglcgal14acglcgalgluside heparan sulfate [cytosol] -> fucfuc132galacglcgal14acglcgalgluside heparan sulfate [Golgi apparatus]
   MetaNetX MNXR99692 Closed in the default model.

2407. MAR08314
   fucfucfucgalacglcgal14acglcgalgluside heparan sulfate [cytosol] -> fucfucfucgalacglcgal14acglcgalgluside heparan sulfate [Golgi apparatus]
   MetaNetX MNXR99696 Closed in the default model.

2408. MAR08320
   IV3Neu5Ac,III4Fuc-Lc4Cer [cytosol] -> IV3Neu5Ac,III4Fuc-Lc4Cer [Golgi apparatus]
   MetaNetX MNXR99686 Closed in the default model.

2409. MAR08323
   lacto-N-fucopentaosyl-III-ceramide [cytosol] -> lacto-N-fucopentaosyl-III-ceramide [Golgi apparatus]
   MetaNetX MNXR99698 Closed in the default model.

2410. MAR08328
   3,8-LD1 [cytosol] -> 3,8-LD1 [Golgi apparatus]
   MetaNetX MNXR95284 Closed in the default model.

2411. MAR08335
   III3Fuc-nLc6Cer [cytosol] -> III3Fuc-nLc6Cer [Golgi apparatus]
   MetaNetX MNXR99676 Closed in the default model.

2412. MAR08338
   VI3NeuAc-nLc6Cer [cytosol] -> VI3NeuAc-nLc6Cer [Golgi apparatus]
   MetaNetX MNXR95293 Closed in the default model.

2413. MAR08793
   PAP [Golgi apparatus] -> PAP [cytosol]
   MetaNetX MNXR102382

2414. MAR08834
   Pi [Golgi apparatus] -> Pi [cytosol]
   MetaNetX MNXR102871

2415. MAR08874
   IV3NeuAc,III3Fuc-nLc4Cer [cytosol] -> IV3NeuAc,III3Fuc-nLc4Cer [Golgi apparatus]
   MetaNetX MNXR99684 Closed in the default model.

2416. MAR08880
   GD1beta [cytosol] <-> GD1beta [Golgi apparatus]
   MetaNetX MNXR100081

2417. MAR08882
   GD1c [cytosol] <-> GD1c [Golgi apparatus]
   MetaNetX MNXR100084

2418. MAR08895
   GP1calpha [cytosol] -> GP1calpha [Golgi apparatus]
   MetaNetX MNXR100394 Closed in the default model.

2419. MAR08897
   GP1c [cytosol] -> GP1c [Golgi apparatus]
   MetaNetX MNXR100396 Closed in the default model.

2420. MAR08900
   GQ1balpha [cytosol] <-> GQ1balpha [Golgi apparatus]
   MetaNetX MNXR100424

2421. MAR08902
   GQ1b [cytosol] -> GQ1b [Golgi apparatus]
   MetaNetX MNXR100426 Closed in the default model.

2422. MAR08904
   GT1a [cytosol] -> GT1a [Golgi apparatus]
   MetaNetX MNXR100439 Closed in the default model.

2423. MAR08920
   mannose [Golgi apparatus] -> mannose [cytosol]
   MetaNetX MNXR101402

2424. MAR09665
   AMP [Golgi apparatus] -> AMP [cytosol] Closed in the default model.

2425. MAR09666
   phosphatidate-LD-PC pool [Golgi apparatus] -> phosphatidate-LD-PC pool [cytosol] Closed in the default model.

2426. phosphatidate-LD-PC pool transport(Cytosol to Mitochondria)
   phosphatidate-LD-PC pool [cytosol] -> phosphatidate-LD-PC pool [mitochondria] Closed in the default model.

2427. MAR09667
   n5m2masn [Golgi apparatus] -> n5m2masn [cytosol] Closed in the default model.

2428. MAR09648
   n5m2masn [cytosol] -> n5m2masn [extracellular] Closed in the default model.

2429. MAR09668
   glcnac-alpha-1,4-core 2 [Golgi apparatus] -> glcnac-alpha-1,4-core 2 [cytosol] Closed in the default model.

2430. MAR09655
   glcnac-alpha-1,4-core 2 [cytosol] -> glcnac-alpha-1,4-core 2 [extracellular] Closed in the default model.

2431. MAR09669
   core 5 [Golgi apparatus] -> core 5 [cytosol] Closed in the default model.

2432. MAR09660
   core 5 [cytosol] -> core 5 [extracellular] Closed in the default model.

2433. MAR09670
   core 7 [Golgi apparatus] -> core 7 [cytosol] Closed in the default model.

2434. MAR09661
   core 7 [cytosol] -> core 7 [extracellular] Closed in the default model.

2435. MAR09671
   core 8 [Golgi apparatus] -> core 8 [cytosol] Closed in the default model.

2436. MAR09662
   core 8 [cytosol] -> core 8 [extracellular] Closed in the default model.

2437. MAR07182
   G00032 [Golgi apparatus] -> G00032 [extracellular]

2438. MAR07330
   G00022 [Golgi apparatus] -> G00022 [extracellular] Closed in the default model.

2439. MAR07307
   (alpha-D-mannosyl)8-beta-D-mannosyl-diacetylchitobiosyl-L-asparagine (protein) [endoplasmic reticulum] -> (alpha-D-mannosyl)8-beta-D-mannosyl-diacetylchitobiosyl-L-asparagine (protein) [Golgi apparatus]
   MetaNetX MNXR101324 Closed in the default model.

2440. MAR01809
   5beta-cholestan-3alpha,7alpha,12alpha-triol [cytosol] -> 5beta-cholestan-3alpha,7alpha,12alpha-triol [endoplasmic reticulum]
   MetaNetX MNXR105242 Closed in the default model.

2441. MAR00730
   ceramide pool [cytosol] <-> ceramide pool [endoplasmic reticulum]
   Genes: VAPA or CERT1 or VAPB or CSNK1G2 or PPM1L or PRKD1
   Evidence: PMID 10856719
   MetaNetX MNXR96644

2442. MAR00768
   glucosylceramide pool [cytosol] -> glucosylceramide pool [endoplasmic reticulum]
   Genes: CERT1
   Evidence: PMID 10856719 Closed in the default model.

2443. MAR00966
   5(S)-HETE [cytosol] -> 5(S)-HETE [endoplasmic reticulum] Closed in the default model.

2444. MAR01143
   5-oxo-6-trans-LTB4 [cytosol] <-> 5-oxo-6-trans-LTB4 [endoplasmic reticulum]

2445. MAR01189
   5-oxo-(6E)-12-epi-LTB4 [cytosol] <-> 5-oxo-(6E)-12-epi-LTB4 [endoplasmic reticulum]

2446. MAR01240
   10,11-dihydro-20-trihydroxy-LTB4 [endoplasmic reticulum] -> 10,11-dihydro-20-trihydroxy-LTB4 [cytosol] Closed in the default model.

2447. MAR01252
   20-CoA-20-oxo-LTB4 [cytosol] -> 20-CoA-20-oxo-LTB4 [endoplasmic reticulum] Closed in the default model.

2448. MAR01269
   10,11-dihydro-LTB4-CoA [cytosol] -> 10,11-dihydro-LTB4-CoA [endoplasmic reticulum] Closed in the default model.

2449. MAR01392, EC 1.14.99.1
   2 H+ [cytosol] + prostaglandin G1 [cytosol] -> H2O [endoplasmic reticulum] + prostaglandin H1 [cytosol]
   Genes: PTGS2 or PTGS1 Closed in the default model.

2450. MAR01937
   pregnenolone [cytosol] <-> pregnenolone [endoplasmic reticulum]

2451. MAR01998
   cortisol [cytosol] -> cortisol [endoplasmic reticulum] Closed in the default model.

2452. MAR02039
   estrone [cytosol] <-> estrone [endoplasmic reticulum]

2453. MAR02066
   estrone-2,3-quinone [cytosol] -> estrone-2,3-quinone [endoplasmic reticulum] Closed in the default model.

2454. MAR02081
   estrone-3,4-quinone [cytosol] -> estrone-3,4-quinone [endoplasmic reticulum] Closed in the default model.

2455. MAR02092
   17beta-estradiol-3,4-quinone [cytosol] -> 17beta-estradiol-3,4-quinone [endoplasmic reticulum] Closed in the default model.

2456. MAR02103
   17beta-estradiol-2,3-quinone [cytosol] -> 17beta-estradiol-2,3-quinone [endoplasmic reticulum] Closed in the default model.

2457. MAR02554
   leukotriene B5 [cytosol] <-> leukotriene B5 [endoplasmic reticulum]

2458. MAR03953
   6-phospho-D-gluconate [cytosol] -> 6-phospho-D-gluconate [endoplasmic reticulum] Closed in the default model.

2459. MAR04846
   AMP [cytosol] + ATP [endoplasmic reticulum] -> AMP [endoplasmic reticulum] + ATP [cytosol]
   Evidence: PMID 14598172, 18406340, 9759482
   MetaNetX MNXR96124 Closed in the default model.

2460. MAR04856
   glucose-6-phosphate [cytosol] -> glucose-6-phosphate [endoplasmic reticulum]
   Genes: GPI or SLC37A4
   Evidence: PMID 11879177, 12062448
   KEGG R02739; MetaNetX MNXR99911, MNXR99915 Closed in the default model.

2461. MAR04876
   ribose-5-phosphate [cytosol] <-> ribose-5-phosphate [endoplasmic reticulum]
   MetaNetX MNXR103411

2462. MAR04877
   ribulose-5-phosphate [cytosol] -> ribulose-5-phosphate [endoplasmic reticulum]
   Evidence: PMID 16756494
   MetaNetX MNXR105400 Closed in the default model.

2463. MAR04878
   UDP-glucose [cytosol] -> UDP-glucose [endoplasmic reticulum]
   Evidence: PMID 7050120
   MetaNetX MNXR105071 Closed in the default model.

2464. MAR04883
   H2O [cytosol] -> H2O [endoplasmic reticulum]
   Evidence: PMID 3888072, 4684694
   Rhea 29670, 29667; MetaNetX MNXR98641 Closed in the default model.

2465. MAR04894
   O2 [cytosol] <-> O2 [endoplasmic reticulum]
   MetaNetX MNXR102090

2466. MAR04906
   ADP [endoplasmic reticulum] + ATP [cytosol] -> ADP [cytosol] + ATP [endoplasmic reticulum]
   Genes: NME1-NME2 or NME3 or NME4 or NME5 or NME7 or AK9 or NME6 or NME1 or NME2
   Evidence: PMID 1459, 18406340, 8132483, 14598172
   KEGG R00124; MetaNetX MNXR96123

2467. MAR04913
   CoA [cytosol] -> CoA [endoplasmic reticulum]
   Evidence: PMID 14598172
   MetaNetX MNXR96815 Closed in the default model.

2468. MAR04917
   CO2 [cytosol] <-> CO2 [endoplasmic reticulum]
   Evidence: PMID 3888072, 911815
   MetaNetX MNXR96810

2469. MAR04941
   CMP [cytosol] <-> CMP [endoplasmic reticulum]
   Evidence: PMID 7325681

2470. MAR05012
   N-acetyl-D-mannosamine [endoplasmic reticulum] -> N-acetyl-D-mannosamine [extracellular]
   MetaNetX MNXR95277 Closed in the default model.

2471. MAR05205
   apoA1 [cytosol] -> apoA1 [endoplasmic reticulum]
   Evidence: PMID 12006608
   MetaNetX MNXR105391

2472. MAR05245
   VLDL [endoplasmic reticulum] -> VLDL [extracellular] Closed in the default model.

2473. MAR00006, EC 3.1.1.34, 3.1.1.23
   VLDL -> 10385 TAG-VLDL pool + VLDL remnant  (extracellular)
   Genes: MGLL or ABHD12 or SDC1 or HSPG2 or ABHD6 or LPL or GPIHBP1 Closed in the default model.

2474. MAR00007, EC 3.1.1.34
   H2O + TAG-VLDL pool -> 1,2-diacylglycerol-VLDL pool + fatty acid-VLDL pool  (extracellular)
   Genes: LPL
   KEGG R02250 Closed in the default model.

2475. MAR00008, EC 3.1.1.34
   1,2-diacylglycerol-VLDL pool + H2O -> 1-acylglycerol-VLDL pool + fatty acid-VLDL pool  (extracellular)
   Genes: LPL
   KEGG R02687 Closed in the default model.

2476. MAR00009
   1-acylglycerol-VLDL pool [extracellular] -> 1-acylglycerol-VLDL pool [cytosol] Closed in the default model.

2477. Triacylglycerol Transport, EC 3.1.6.2
   TAG-VLDL pool [extracellular] -> TAG-VLDL pool [cytosol]
   MetaNetX MNXR104712 Closed in the default model.

2478. Export of Triglyceride
   TAG-VLDL pool [cytosol] -> TAG-VLDL pool [extracellular] Closed in the default model.

2479. TAG-VLDL pool transport (Cytosol to Endoplasmic reticulum)
   TAG-VLDL pool [cytosol] -> TAG-VLDL pool [endoplasmic reticulum] Closed in the default model.

2480. MAR05241
   VLDL remnant [extracellular] -> VLDL remnant [lysosome]
   Genes: LDLR

2481. MAR05342
   H+ [cytosol] + Pi [cytosol] -> H+ [endoplasmic reticulum] + Pi [endoplasmic reticulum]
   Genes: SLC17A7 or SLC17A3
   Evidence: PMID 8691743
   Rhea 29942, 29939; MetaNetX MNXR102871 Closed in the default model.

2482. MAR05347
   PPi [cytosol] <-> PPi [endoplasmic reticulum]
   Evidence: PMID 3031070, 6253473
   MetaNetX MNXR103112

2483. MAR05354
   CDP-choline [cytosol] -> CDP-choline [endoplasmic reticulum]
   MetaNetX MNXR105436 Closed in the default model.

2484. MAR06386
   glucose-6-phosphate [cytosol] + Pi [endoplasmic reticulum] -> glucose-6-phosphate [endoplasmic reticulum] + Pi [cytosol]
   Genes: SLC37A4
   Evidence: PMID 12811562
   MetaNetX MNXR99914

2485. MAR06387
   Na+ [cytosol] + Pi [cytosol] -> Na+ [endoplasmic reticulum] + Pi [endoplasmic reticulum]
   Evidence: PMID 17466261
   MetaNetX MNXR102849 Closed in the default model.

2486. MAR06388
   Pi [endoplasmic reticulum] + PPi [cytosol] -> Pi [cytosol] + PPi [endoplasmic reticulum]
   Evidence: PMID 8691743
   MetaNetX MNXR106329 Closed in the default model.

2487. MAR06425
   alpha-tocotrienol [cytosol] -> alpha-tocotrienol [endoplasmic reticulum] Closed in the default model.

2488. MAR06430
   13-carboxy-alpha-tocotrienol [endoplasmic reticulum] -> 13-carboxy-alpha-tocotrienol [cytosol] Closed in the default model.

2489. MAR06431
   13-carboxy-alpha-tocotrienol [cytosol] -> 13-carboxy-alpha-tocotrienol [mitochondria]

2490. MAR06445
   13-carboxy-gamma-tocotrienol [endoplasmic reticulum] -> 13-carboxy-gamma-tocotrienol [cytosol] Closed in the default model.

2491. MAR06446
   13-carboxy-gamma-tocotrienol [cytosol] -> 13-carboxy-gamma-tocotrienol [mitochondria]

2492. MAR06463
   gamma-tocopherol [cytosol] -> gamma-tocopherol [endoplasmic reticulum] Closed in the default model.

2493. MAR06468
   13-carboxy-gamma-tocopherol [cytosol] -> 13-carboxy-gamma-tocopherol [endoplasmic reticulum] Closed in the default model.

2494. MAR06475
   alpha-tocopherol [cytosol] -> alpha-tocopherol [endoplasmic reticulum] Closed in the default model.

2495. MAR06480
   13-carboxy-alpha-tocopherol [endoplasmic reticulum] -> 13-carboxy-alpha-tocopherol [cytosol] Closed in the default model.

2496. MAR06481
   13-carboxy-alpha-tocopherol [cytosol] -> 13-carboxy-alpha-tocopherol [mitochondria]

2497. MAR07257
   dolichyl-phosphate [endoplasmic reticulum] -> dolichyl-phosphate [cytosol]
   MetaNetX MNXR97746

2498. MAR07262
   dolichol [cytosol] -> dolichol [endoplasmic reticulum]
   MetaNetX MNXR97703 Closed in the default model.

2499. MAR07272
   dolichyl-phosphate-D-mannose [cytosol] -> dolichyl-phosphate-D-mannose [endoplasmic reticulum]
   MetaNetX MNXR97709

2500. MAR07273
   G00006 [cytosol] -> G00006 [endoplasmic reticulum]

2501. MAR07766
   SAM [cytosol] -> SAM [endoplasmic reticulum]
   MetaNetX MNXR95809 Closed in the default model.

2502. MAR07768
   SAH [cytosol] -> SAH [endoplasmic reticulum]
   MetaNetX MNXR95626 Closed in the default model.

2503. MAR07772
   NAD+ [endoplasmic reticulum] -> NAD+ [cytosol]
   MetaNetX MNXR101900 Closed in the default model.

2504. MAR07776
   NADH [cytosol] -> NADH [endoplasmic reticulum]
   MetaNetX MNXR101881 Closed in the default model.

2505. MAR07778
   NADP+ [endoplasmic reticulum] -> NADP+ [cytosol]
   MetaNetX MNXR101896 Closed in the default model.

2506. MAR07780
   NADPH [cytosol] -> NADPH [endoplasmic reticulum]
   MetaNetX MNXR101894 Closed in the default model.

2507. MAR07789
   FADH2 [cytosol] -> FADH2 [endoplasmic reticulum]
   MetaNetX MNXR99212

2508. MAR07791
   FAD [endoplasmic reticulum] -> FAD [cytosol]
   MetaNetX MNXR99217

2509. MAR07929
   11-deoxycortisol [cytosol] <-> 11-deoxycortisol [endoplasmic reticulum]
   MetaNetX MNXR94673

2510. MAR07933
   11-deoxycorticosterone [cytosol] <-> 11-deoxycorticosterone [endoplasmic reticulum]
   MetaNetX MNXR94674

2511. MAR07947
   pregnenolone sulfate [cytosol] -> pregnenolone sulfate [endoplasmic reticulum] Closed in the default model.

2512. MAR07953
   dehydroepiandrosterone [cytosol] <-> dehydroepiandrosterone [endoplasmic reticulum]
   MetaNetX MNXR97404

2513. MAR07956
   testosterone [cytosol] -> testosterone [endoplasmic reticulum]
   MetaNetX MNXR104959 Closed in the default model.

2514. MAR07960
   6beta-hydroxytestosterone [cytosol] -> 6beta-hydroxytestosterone [endoplasmic reticulum]
   MetaNetX MNXR95098 Closed in the default model.

2515. MAR07963
   estrone-glucuronide [cytosol] -> estrone-glucuronide [endoplasmic reticulum]
   MetaNetX MNXR97962 Closed in the default model.

2516. MAR07966
   androsterone-glucuronide [cytosol] <-> androsterone-glucuronide [endoplasmic reticulum]
   MetaNetX MNXR95837

2517. MAR07969
   estradiol-17beta [cytosol] <-> estradiol-17beta [endoplasmic reticulum]
   MetaNetX MNXR97957

2518. MAR07981
   etiocholan-3alpha-ol-17-one 3-glucuronide [cytosol] <-> etiocholan-3alpha-ol-17-one 3-glucuronide [endoplasmic reticulum]
   MetaNetX MNXR95624

2519. MAR07983
   estriol [cytosol] <-> estriol [endoplasmic reticulum]
   MetaNetX MNXR97960

2520. MAR07985
   16-glucuronide-estriol [cytosol] -> 16-glucuronide-estriol [endoplasmic reticulum]
   MetaNetX MNXR97959 Closed in the default model.

2521. MAR07988
   5-alpha-dihydrotestosterone [cytosol] -> 5-alpha-dihydrotestosterone [endoplasmic reticulum]
   MetaNetX MNXR95060 Closed in the default model.

2522. MAR07989
   5alpha-dihydrotestosterone-glucuronide [cytosol] -> 5alpha-dihydrotestosterone-glucuronide [endoplasmic reticulum]
   MetaNetX MNXR95057 Closed in the default model.

2523. MAR08030
   N6,N6,N6-trimethyl-L-lysine [endoplasmic reticulum] -> N6,N6,N6-trimethyl-L-lysine [cytosol]
   MetaNetX MNXR104900

2524. Transport of N6, N6, N6-Trimethyl-L-Lysine, Diffusion
   N6,N6,N6-trimethyl-L-lysine [cytosol] <-> N6,N6,N6-trimethyl-L-lysine [extracellular]

2525. MAR08058
   ebastine [cytosol] -> ebastine [endoplasmic reticulum]
   MetaNetX MNXR96687 Closed in the default model.

2526. MAR08060
   hydroxylated-ebastine [cytosol] -> hydroxylated-ebastine [endoplasmic reticulum]
   MetaNetX MNXR97870 Closed in the default model.

2527. MAR08234
   sphingosine-1-phosphate [cytosol] <-> sphingosine-1-phosphate [endoplasmic reticulum]
   MetaNetX MNXR104490

2528. MAR08236
   sphingosine [cytosol] <-> sphingosine [endoplasmic reticulum]
   MetaNetX MNXR104484

2529. MAR08239
   sphinganine-1-phosphate [cytosol] <-> sphinganine-1-phosphate [endoplasmic reticulum]
   MetaNetX MNXR104482

2530. MAR08347
   L-gulono-1,4-lactone [cytosol] -> L-gulono-1,4-lactone [endoplasmic reticulum]
   MetaNetX MNXR100470 Closed in the default model.

2531. MAR08350
   D-glucurono-6,3-lactone [cytosol] -> D-glucurono-6,3-lactone [endoplasmic reticulum]
   MetaNetX MNXR100149 Closed in the default model.

2532. MAR08351
   L-gulonate [endoplasmic reticulum] -> L-gulonate [cytosol]
   MetaNetX MNXR100474

2533. MAR08358
   acetaldehyde [cytosol] -> acetaldehyde [endoplasmic reticulum]
   MetaNetX MNXR95212 Closed in the default model.

2534. MAR08382
   glucosaminyl-acylphosphatidylinositol [cytosol] -> glucosaminyl-acylphosphatidylinositol [endoplasmic reticulum]
   MetaNetX MNXR99926

2535. MAR08594
   androsterone [cytosol] <-> androsterone [endoplasmic reticulum]
   MetaNetX MNXR95838

2536. MAR08715
   retinoyl-glucuronide [endoplasmic reticulum] -> retinoyl-glucuronide [cytosol]
   MetaNetX MNXR104009

2537. MAR08714
   retinoyl-glucuronide [cytosol] -> retinoyl-glucuronide [extracellular]
   MetaNetX MNXR104009

2538. MAR08716
   13-cis-retinoate [cytosol] -> 13-cis-retinoate [endoplasmic reticulum]
   MetaNetX MNXR103427

2539. MAR08719
   13-cis-retinoyl-glucuronide [endoplasmic reticulum] -> 13-cis-retinoyl-glucuronide [cytosol]
   MetaNetX MNXR104010 Closed in the default model.

2540. MAR08718
   13-cis-retinoyl-glucuronide [cytosol] -> 13-cis-retinoyl-glucuronide [extracellular]
   MetaNetX MNXR104010

2541. MAR08851
   testosterone glucuronide [cytosol] -> testosterone glucuronide [endoplasmic reticulum]
   MetaNetX MNXR104956 Closed in the default model.

2542. MAR08855
   thromboxane A2 [cytosol] -> thromboxane A2 [endoplasmic reticulum]
   MetaNetX MNXR104980 Closed in the default model.

2543. MAR08906
   4-hydroxy-17beta-estradiol [cytosol] -> 4-hydroxy-17beta-estradiol [endoplasmic reticulum]
   MetaNetX MNXR100610 Closed in the default model.

2544. MAR08919
   mannose [endoplasmic reticulum] -> mannose [cytosol]
   MetaNetX MNXR101402

2545. MAR09625
   1,2-diacylglycerol-LD-PE pool [endoplasmic reticulum] -> 1,2-diacylglycerol-LD-PE pool [cytosol]

2546. MAR09626
   sulfate [endoplasmic reticulum] -> sulfate [cytosol]
   Rhea 34986, 34983 Closed in the default model.

2547. MAR09627
   LacCer pool [endoplasmic reticulum] <-> LacCer pool [cytosol]

2548. MAR09640
   LacCer pool [cytosol] <-> LacCer pool [extracellular]

2549. MAR08202
   LacCer pool [cytosol] <-> LacCer pool [lysosome]
   MetaNetX MNXR99978

2550. MAR08145
   LacCer pool [cytosol] <-> LacCer pool [Golgi apparatus]
   MetaNetX MNXR99976

2551. MAR09628
   GSSG [endoplasmic reticulum] <-> GSSG [cytosol]

2552. Oxidized Glutathione Irreversible Active Transport (Rbc)
   ATP [cytosol] + GSSG [cytosol] + H2O [cytosol] -> ADP [cytosol] + GSSG [extracellular] + H+ [cytosol] + Pi [cytosol]
   Evidence: PMID 21749716
   MetaNetX MNXR100444 Closed in the default model.

2553. MAR09629
   gpi_sig [endoplasmic reticulum] <-> gpi_sig [cytosol]

2554. MAR09635
   gpi_sig [cytosol] <-> gpi_sig [extracellular]

2555. MAR09630
   m3gacpail_prot heparan sulfate [endoplasmic reticulum] <-> m3gacpail_prot heparan sulfate [cytosol]

2556. MAR09658
   m3gacpail_prot heparan sulfate [cytosol] <-> m3gacpail_prot heparan sulfate [extracellular]

2557. MAR09631
   mem2emgacpail_prot heparan sulfate [endoplasmic reticulum] <-> mem2emgacpail_prot heparan sulfate [cytosol]

2558. MAR09663
   mem2emgacpail_prot heparan sulfate [cytosol] <-> mem2emgacpail_prot heparan sulfate [extracellular]

2559. MAR09632
   dem2emgacpail_prot heparan sulfate [endoplasmic reticulum] <-> dem2emgacpail_prot heparan sulfate [cytosol]

2560. MAR09654
   dem2emgacpail_prot heparan sulfate [cytosol] <-> dem2emgacpail_prot heparan sulfate [extracellular]

2561. MAR09633
   dgpi_prot heparan sulfate [endoplasmic reticulum] <-> dgpi_prot heparan sulfate [cytosol]

2562. MAR09653
   dgpi_prot heparan sulfate [cytosol] <-> dgpi_prot heparan sulfate [extracellular]

2563. MAR09634
   ethanolamine-phosphate [endoplasmic reticulum] <-> ethanolamine-phosphate [cytosol]

2564. Transport of Ethanolamine Phosphate
   ethanolamine-phosphate [extracellular] <-> ethanolamine-phosphate [cytosol]

2565. MAR09716
   deoxycholoyl-CoA [endoplasmic reticulum] -> deoxycholoyl-CoA [cytosol] Closed in the default model.

2566. MAR09724
   phosphatidate-LD-PC pool [endoplasmic reticulum] -> phosphatidate-LD-PC pool [cytosol] Closed in the default model.

2567. MAR09732
   glycophosphatidylinositol-(GPI)-anchored-protein-precursor [endoplasmic reticulum] <-> glycophosphatidylinositol-(GPI)-anchored-protein-precursor [cytosol]

2568. MAR09731
   glycophosphatidylinositol-(GPI)-anchored-protein-precursor [cytosol] <-> glycophosphatidylinositol-(GPI)-anchored-protein-precursor [extracellular]

2569. 10-Formyltetrahydrofolate Mitochondrial Transport via Diffusion
   10-formyl-THF [cytosol] -> 10-formyl-THF [mitochondria]
   Evidence: PMID 11375437
   MetaNetX MNXR94672 Closed in the default model.

2570. 5-Hydroxy-L-Tryptophan Secretion via Secretory Vesicle (ATP Driven), EC 1.13.11.52
   5-hydroxy-L-tryptophan [cytosol] + ATP [cytosol] + H2O [cytosol] -> 5-hydroxy-L-tryptophan [extracellular] + ADP [cytosol] + H+ [cytosol] + Pi [cytosol]
   Genes: SLC18A1 or SLC18A2
   Evidence: PMID 12827358, 15383652
   MetaNetX MNXR95084 Closed in the default model.

2571. Cholesterol Precursor Intracellular Transport
   provitamin D3 [endoplasmic reticulum] <-> provitamin D3 [cytosol]
   MetaNetX MNXR95108

2572. Transport of Cholesta-5, 7-Dien-3Beta-Ol, Active Transport, EC 3.1.1.4
   ATP [cytosol] + H2O [cytosol] + provitamin D3 [cytosol] -> ADP [cytosol] + H+ [cytosol] + Pi [cytosol] + provitamin D3 [extracellular] Closed in the default model.

2573. Transport of Cholesta-5, 7-Dien-3Beta-Ol, Diffusion, EC 3.1.1.4
   provitamin D3 [cytosol] <-> provitamin D3 [extracellular]

2574. Acetyl Coenzyme A Transport
   acetyl-CoA [cytosol] <-> acetyl-CoA [endoplasmic reticulum]
   Genes: SLC33A1
   MetaNetX MNXR95223

2575. Fatty Acid Intracellular Transport
   (7Z,10Z,13Z,16Z)-docosatetraenoyl-CoA [cytosol] <-> (7Z,10Z,13Z,16Z)-docosatetraenoyl-CoA [peroxisome]
   MetaNetX MNXR95485

2576. Adrenaline Secretion via Secretory Vesicle (ATP Driven)
   adrenaline [cytosol] + ATP [cytosol] + H2O [cytosol] -> ADP [cytosol] + adrenaline [extracellular] + H+ [cytosol] + Pi [cytosol]
   Genes: SLC18A1 or SLC18A2
   Evidence: PMID 12827358, 15383652
   MetaNetX MNXR95488 Closed in the default model.

2577. V-Type ATPase, H+ Transporting, Lysosomal, EC 3.6.3.14
   ATP [cytosol] + H2O [cytosol] -> ADP [cytosol] + H+ [lysosome] + Pi [cytosol]
   Genes: ((ATP6V0A4 and ATP6V0E1 and ATP6V0B and ATP6V0D2 and ATP6V0C) or (ATP6V0E1 and ATP6V0B and ATP6V0D2 and ATP6V0A2 and ATP6V0C) or (ATP6V0A4 and ATP6V0E1 and ATP6V0B and ATP6V0D1 and ATP6V0C) or (ATP6V0A1 and ATP6V0E1 and ATP6V0B and ATP6V0D2 and ATP6V0C) or (ATP6V0A1 and ATP6V0E1 and ATP6V0B and ATP6V0D1 and ATP6V0C) or (TCIRG1 and ATP6V0E1 and ATP6V0B and ATP6V0D1 and ATP6V0C) or (ATP6V0E1 and ATP6V0B and ATP6V0D1 and ATP6V0A2 and ATP6V0C) or (TCIRG1 and ATP6V0E1 and ATP6V0B and ATP6V0D2 and ATP6V0C)) and ((ATP6V1H and ATP6V1D and ATP6V1A and ATP6V1F and ATP6V1G1 and ATP6V1B2 and ATP6V1C1 and ATP6V1E2) or (ATP6V1H and ATP6V1D and ATP6V1A and ATP6V1B1 and ATP6V1F and ATP6V1G1 and ATP6V1C1 and ATP6V1E2) or (ATP6V1H and ATP6V1D and ATP6V1A and ATP6V1F and ATP6V1G1 and ATP6V1C2 and ATP6V1B2 and ATP6V1E2) or (ATP6V1H and ATP6V1D and ATP6V1A and ATP6V1F and ATP6V1E1 and ATP6V1G1 and ATP6V1B2 and ATP6V1C1) or (ATP6V1H and ATP6V1D and ATP6V1A and ATP6V1B1 and ATP6V1F and ATP6V1E1 and ATP6V1G1 and ATP6V1C1) or (ATP6V1H and ATP6V1D and ATP6V1A and ATP6V1F and ATP6V1B2 and ATP6V1C1 and ATP6V1G2 and ATP6V1E2) or (ATP6V1H and ATP6V1D and ATP6V1A and ATP6V1F and ATP6V1C2 and ATP6V1B2 and ATP6V1G2 and ATP6V1E2) or (ATP6V1H and ATP6V1D and ATP6V1A and ATP6V1F and ATP6V1E1 and ATP6V1B2 and ATP6V1C1 and ATP6V1G2) or (ATP6V1H and ATP6V1D and ATP6V1A and ATP6V1B1 and ATP6V1F and ATP6V1E1 and ATP6V1G3 and ATP6V1C1) or (ATP6V1H and ATP6V1D and ATP6V1A and ATP6V1F and ATP6V1C2 and ATP6V1B2 and ATP6V1G3 and ATP6V1E2) or (ATP6V1H and ATP6V1D and ATP6V1A and ATP6V1B1 and ATP6V1F and ATP6V1E1 and ATP6V1C2 and ATP6V1G2) or (ATP6V1H and ATP6V1D and ATP6V1A and ATP6V1B1 and ATP6V1F and ATP6V1C2 and ATP6V1G2 and ATP6V1E2) or (ATP6V1H and ATP6V1D and ATP6V1A and ATP6V1B1 and ATP6V1F and ATP6V1E1 and ATP6V1C1 and ATP6V1G2) or (ATP6V1H and ATP6V1D and ATP6V1A and ATP6V1F and ATP6V1B2 and ATP6V1G3 and ATP6V1C1 and ATP6V1E2) or (ATP6V1H and ATP6V1D and ATP6V1A and ATP6V1F and ATP6V1E1 and ATP6V1B2 and ATP6V1G3 and ATP6V1C1) or (ATP6V1H and ATP6V1D and ATP6V1A and ATP6V1B1 and ATP6V1F and ATP6V1C1 and ATP6V1G2 and ATP6V1E2) or (ATP6V1H and ATP6V1D and ATP6V1A and ATP6V1B1 and ATP6V1F and ATP6V1G3 and ATP6V1C1 and ATP6V1E2) or (ATP6V1H and ATP6V1D and ATP6V1A and ATP6V1F and ATP6V1E1 and ATP6V1C2 and ATP6V1B2 and ATP6V1G3) or (ATP6V1H and ATP6V1D and ATP6V1A and ATP6V1F and ATP6V1E1 and ATP6V1C2 and ATP6V1B2 and ATP6V1G2) or (ATP6V1H and ATP6V1D and ATP6V1A and ATP6V1B1 and ATP6V1F and ATP6V1E1 and ATP6V1C2 and ATP6V1G3) or (ATP6V1H and ATP6V1D and ATP6V1A and ATP6V1B1 and ATP6V1F and ATP6V1C2 and ATP6V1G3 and ATP6V1E2) or (ATP6V1H and ATP6V1D and ATP6V1A and ATP6V1B1 and ATP6V1F and ATP6V1G1 and ATP6V1C2 and ATP6V1E2) or (ATP6V1H and ATP6V1D and ATP6V1A and ATP6V1B1 and ATP6V1F and ATP6V1E1 and ATP6V1G1 and ATP6V1C2) or (ATP6V1H and ATP6V1D and ATP6V1A and ATP6V1F and ATP6V1E1 and ATP6V1G1 and ATP6V1C2 and ATP6V1B2))
   Evidence: PMID 10224039, 12628346
   Rhea 13066, 13065; MetaNetX MNXR96136

2578. Benzoate Transport (Diffusion), EC 3.5.1.6
   benzoate [extracellular] <-> benzoate [cytosol]
   Rhea 32814, 32811; MetaNetX MNXR96370

2579. Benzene Transporter, Endoplasmic Reticulum
   benzoate [cytosol] <-> benzoate [endoplasmic reticulum]
   Rhea 32814, 32811; MetaNetX MNXR96370

2580. Intracellular Transport of Benzoate
   benzoate [cytosol] <-> benzoate [mitochondria]
   Rhea 32814, 32811

2581. Intracellular Transport, EC 1.1.1.197
   CDP-diacylglycerol-LD-PI pool [cytosol] -> CDP-diacylglycerol-LD-PI pool [mitochondria]
   MetaNetX MNXR96550 Closed in the default model.

2582. Fatty Acid Intracellular Transport
   (7Z,10Z,13Z,16Z,19Z)-docosapentaenoyl-CoA [cytosol] -> (7Z,10Z,13Z,16Z,19Z)-docosapentaenoyl-CoA [peroxisome]
   MetaNetX MNXR96770 Closed in the default model.

2583. Crmp Hs Transport, EC 2.7.7.15
   ceramide-1P pool [cytosol] -> ceramide-1P pool [extracellular]
   Evidence: PMID 15585321
   MetaNetX MNXR96892 Closed in the default model.

2584. Carnitine Transport Peroxisome to Mitochondria
   4,8-dimethylnonanoylcarnitine [peroxisome] <-> 4,8-dimethylnonanoylcarnitine [mitochondria]
   Evidence: PMID 12814641, 15464416
   MetaNetX MNXR96433

2585. Bile Acid Intracellular Transport, EC 1.14.19.1
   glycochenodeoxycholate [peroxisome] <-> glycochenodeoxycholate [cytosol]
   MetaNetX MNXR97264

2586. MAR01859
   glycochenodeoxycholate [cytosol] + lepidimoide [cytosol] -> glycochenodeoxycholate [extracellular] + lepidimoide [extracellular]
   MetaNetX MNXR105430 Closed in the default model.

2587. Bile Acid Intracellular Transport, EC 1.14.19.1
   glycochenodeoxycholate [extracellular] <-> glycochenodeoxycholate [cytosol]
   MetaNetX MNXR97264

2588. Dihydrofolate Reversible Mitochondrial Transport, EC 2.8.2.2
   dihydrofolate [cytosol] -> dihydrofolate [mitochondria]
   Evidence: PMID 11375437
   MetaNetX MNXR97404 Closed in the default model.

2589. Lipid, Flip-Flop Intracellular Transport, EC 6.3.2.17
   farnesyl-PP [peroxisome] -> farnesyl-PP [cytosol]
   Evidence: PMID 12840657
   MetaNetX MNXR99646 Closed in the default model.

2590. Transport of Farnesyl Diphosphate into the Endoplasmic Reticulum
   farnesyl-PP [cytosol] <-> farnesyl-PP [endoplasmic reticulum]
   MetaNetX MNXR99646

2591. Lipid, Flip-Flop Intracellular Transport, EC 6.3.2.17
   farnesyl-PP [peroxisome] <-> farnesyl-PP [endoplasmic reticulum]
   Evidence: PMID 12121718, 12840657, 14713247
   MetaNetX MNXR99646

2592. Blood Group Intracellular Transport
   Ley Glycolipid [extracellular] -> Ley Glycolipid [cytosol]
   MetaNetX MNXR99686 Closed in the default model.

2593. Blood Group Intracellular Transport
   Ley Glycolipid [Golgi apparatus] -> Ley Glycolipid [cytosol]
   MetaNetX MNXR99686 Closed in the default model.

2594. Blood Group Intracellular Transport
   Leb Glycolipid [extracellular] -> Leb Glycolipid [cytosol]
   MetaNetX MNXR99694 Closed in the default model.

2595. Blood Group Intracellular Transport, EC 3.2.1.51
   Leb Glycolipid [Golgi apparatus] -> Leb Glycolipid [cytosol]
   MetaNetX MNXR99694 Closed in the default model.

2596. Transport of Galactosyl Glucosyl Ceramide, EC 3.2.1.23
   Galactosyl Glucosyl Ceramide [cytosol] <-> Galactosyl Glucosyl Ceramide [Golgi apparatus]
   MetaNetX MNXR99974

2597. Transport of Galactosyl Glucosyl Ceramide, EC 3.2.1.23
   Galactosyl Glucosyl Ceramide [cytosol] <-> Galactosyl Glucosyl Ceramide [lysosome]
   MetaNetX MNXR99974

2598. Bile Acid Intracellular Transport
   glycocholate [peroxisome] -> glycocholate [cytosol]
   MetaNetX MNXR100073 Closed in the default model.

2599. MAR01852
   glycocholate [cytosol] + lepidimoide [cytosol] -> glycocholate [extracellular] + lepidimoide [extracellular]
   Genes: SLC10A1
   Evidence: PMID 15975683
   MetaNetX MNXR105413 Closed in the default model.

2600. MAR08879
   glycocholate [extracellular] + HCO3- [cytosol] -> glycocholate [cytosol] + HCO3- [extracellular]
   Genes: SLCO1A2 or SLCO1B3 or SLCO1B1
   MetaNetX MNXR100072 Closed in the default model.

2601. Bile Acid Intracellular Transport, EC 2.4.1.88
   glycocholate [extracellular] -> glycocholate [cytosol]
   MetaNetX MNXR100073 Closed in the default model.

2602. Transport of Guanosine-5'-Diphosphate, EC 2.1.2.10
   GDP [cytosol] <-> GDP [Golgi apparatus]
   MetaNetX MNXR100096

2603. Secretion of L-Glycerate, EC 1.2.3.5
   (S)-Glycerate [cytosol] -> (S)-Glycerate [extracellular]
   Evidence: PMID 9604805
   MetaNetX MNXR100342

2604. Transport of Trans-Hexadec-2-Enoyl Coenzyme A
   (2E)-hexadecenoyl-CoA [cytosol] <-> (2E)-hexadecenoyl-CoA [peroxisome]
   MetaNetX MNXR100584

2605. H+/K+ Gastric/Non-Gastric P-ATPase And ABC ATPase, EC 3.6.3.10
   ATP [cytosol] + H2O [cytosol] + K+ [extracellular] -> ADP [cytosol] + H+ [extracellular] + K+ [cytosol] + Pi [cytosol]
   Genes: ATP4A and ATP4B
   Evidence: PMID 2160952, 7900835
   MetaNetX MNXR100657 Closed in the default model.

2606. Hydroxymethylglutaryl Coenzyme A Reversible Peroxisomal Transport
   HMG-CoA [cytosol] -> HMG-CoA [peroxisome]
   Evidence: PMID 14713247
   MetaNetX MNXR100661 Closed in the default model.

2607. H Transporter, Endoplasmic Reticulum
   H+ [cytosol] <-> H+ [endoplasmic reticulum]
   Rhea 34982, 34979; MetaNetX MNXR100765

2608. H Transporter, Peroxisome
   H+ [cytosol] -> H+ [peroxisome]
   Rhea 34982, 34979; MetaNetX MNXR100765 Closed in the default model.

2609. Lactose Transport from Golgi to Extracellular (Via Vesicle), EC 1.14.13.9
   lactose [Golgi apparatus] -> lactose [extracellular]
   MetaNetX MNXR101027

2610. Transport of Lipoate  via Sodium Symport
   ATP [cytosol] + H2O [cytosol] + lipoic acid [extracellular] + Na+ [extracellular] -> ADP [cytosol] + H+ [cytosol] + lipoic acid [cytosol] + Na+ [cytosol] + Pi [cytosol]
   Genes: SLC5A6
   Evidence: PMID 10329687, 10334869, 12646417, 15561972, 9516450
   MetaNetX MNXR101093 Closed in the default model.

2611. Lysophosphatidylcholine Transport
   2-lysolecithin pool [extracellular] <-> 2-lysolecithin pool [cytosol]
   Evidence: PMID 9430701
   MetaNetX MNXR101130

2612. Monoacylglycerol 2 Transport, EC 1.2.1.5
   1-acylglycerol-3P pool [extracellular] <-> 1-acylglycerol-3P pool [cytosol]
   Evidence: PMID 10344773
   MetaNetX MNXR101333

2613. Sodium Transport (Uniport)
   Na+ [extracellular] -> Na+ [cytosol]
   Genes: SLC5A1 or SLC5A5 or SLC5A3
   Evidence: PMID 10893432, 11024018, 11034615, 12679487, 12748858, 1372904, 15546855, 2490366, 7537337, 7789985, 8063771, 8559252, 8806637, 9341168
   MetaNetX MNXR101804 Closed in the default model.

2614. Sodium/Ammonium Proton Antiporter
   Na+ [cytosol] + NH4+ [extracellular] <-> Na+ [extracellular] + NH4+ [cytosol]
   Genes: SLC9A3 or SLC9A1 or SLC9A2
   Evidence: PMID 10444453, 12845533, 2536298, 2581505, 7631746, 8199403, 8595899
   MetaNetX MNXR101916

2615. Transport of Ammonium ion via Proton Antiport, EC 2.7.4.6
   H+ [extracellular] + NH4+ [cytosol] -> H+ [cytosol] + NH4+ [extracellular]
   Genes: RHAG or RHBG
   Evidence: PMID 10444453, 11024028, 12920597, 1417776, 14966114, 15284342, 8595899
   MetaNetX MNXR101951 Closed in the default model.

2616. Fatty Acid Intracellular Transport
   octanoyl-CoA [cytosol] <-> octanoyl-CoA [peroxisome]
   MetaNetX MNXR102138

2617. Oxalate Transport Out of Peroxisome, EC 4.1.1.23
   oxalate [peroxisome] -> oxalate [cytosol]
   Evidence: PMID 15240345
   MetaNetX MNXR102238 Closed in the default model.

2618. Phosphatidate Transport, Nuclear
   phosphatidate-LD-TAG pool [cytosol] -> phosphatidate-LD-TAG pool [nucleus]
   MetaNetX MNXR102388 Closed in the default model.

2619. Phosphatidylcholine Flippase, EC 3.6.3.1
   ATP [cytosol] + H2O [cytosol] + PC-LD pool [mitochondria] -> ADP [cytosol] + H+ [cytosol] + PC-LD pool [cytosol] + Pi [cytosol]
   Genes: ATP10A
   Evidence: PMID 10856717, 11353404
   MetaNetX MNXR102401